A KEGG organism pathway
Organism: Elizabethkingia sp. M8 (Prokaryotes > Bacteria > Bacteroidota > Elizabethkingia)
Projected from a reference pathway through KEGG orthologs, so not all of it need apply to this organism.

Reactions:
* 5-Oxopentanoate <=> Glutarate. 5-Oxopentanoate + NAD+ + H2O <=> Glutarate + NADH + H+ (R02401, EC 1.2.1.20). Catalysed by succinate-semialdehyde dehydrogenase / glutarate-semialdehyde dehydrogenase: JCR23_08430.
* Glutaryl-CoA => Crotonoyl-CoA. Glutaryl-CoA + Electron-transferring flavoprotein <=> Crotonoyl-CoA + Reduced electron-transferring flavoprotein + CO2 (R02488, EC 1.3.8.6). Catalysed by glutaryl-CoA dehydrogenase: JCR23_16310, JCR23_00495.
* (S)-3-Hydroxybutanoyl-CoA <=> Acetoacetyl-CoA. (S)-3-Hydroxybutanoyl-CoA + NAD+ <=> Acetoacetyl-CoA + NADH + H+ (R01975, EC 1.1.1.35). Catalysed by 3-hydroxyacyl-CoA dehydrogenase: JCR23_16115.
* Acetoacetyl-CoA => Acetyl-CoA. 2 Acetyl-CoA <=> CoA + Acetoacetyl-CoA (R00238, EC 2.3.1.9). Catalysed by acetyl-CoA C-acetyltransferase: JCR23_16245, JCR23_16260, JCR23_00335.
* L-2-Aminoadipate 6-semialdehyde <=> L-2-Aminoadipate (R13037). Catalysed by L-aminoadipate-semialdehyde dehydrogenase: JCR23_18555.
* [Dihydrolipoyllysine-residue succinyltransferase] S-glutaryldihydrolipoyllysine => Glutaryl-CoA. Glutaryl-CoA + Enzyme N6-(dihydrolipoyl)lysine <=> CoA + [Dihydrolipoyllysine-residue succinyltransferase] S-glutaryldihydrolipoyllysine (R02571, EC 2.3.1.61). Catalysed by 2-oxoglutarate dehydrogenase E2 component (dihydrolipoamide succinyltransferase): odhB (JCR23_17850), JCR23_01370.
* Enzyme N6-(dihydrolipoyl)lysine => Enzyme N6-(lipoyl)lysine. Enzyme N6-(dihydrolipoyl)lysine + NAD+ <=> Enzyme N6-(lipoyl)lysine + NADH + H+ (R07618, EC 1.8.1.4). Catalysed by dihydrolipoyl dehydrogenase: lpdA (JCR23_16250), lpdA (JCR23_01090), lpdA (JCR23_01805).

Compounds on the reference map, across all species:
Acetyl-CoA; 2-Oxoglutarate; Glycine; Succinate; L-Lysine; Thiamin diphosphate; Butanoyl-CoA; Acetoacetate; 2-Oxoadipate; Acetoacetyl-CoA; L-Pipecolate; 5-Aminopentanoate; N6-(L-1,3-Dicarboxypropyl)-L-lysine; (S)-2,3,4,5-Tetrahydropyridine-2-carboxylate; Carnitine; Glutarate; Glutaryl-CoA; D-Lysine; Crotonoyl-CoA; L-2-Aminoadipate; 5-Aminopentanamide; (R)-2-Hydroxyglutarate; (3S)-3,6-Diaminohexanoate; (S)-3-Hydroxybutanoyl-CoA; 4-Trimethylammoniobutanal; 4-Trimethylammoniobutanoate; (3S,5S)-3,5-Diaminohexanoate; Procollagen 5-hydroxy-L-lysine; (3S)-3-Hydroxy-N6,N6,N6-trimethyl-L-lysine; Cadaverine; Protein lysine; N6-Acetyl-L-lysine; 5-Acetamidopentanoate; (S)-2-Hydroxyglutarate; 6-Amino-2-oxohexanoate; 5-Oxopentanoate; 5-Phosphooxy-L-lysine; (S)-5-Amino-3-oxohexanoic acid; N6,N6,N6-Trimethyl-L-lysine; D-Lysopine; L-2-Aminoadipate 6-semialdehyde; Delta1-Piperideine-2-carboxylate; 5-(D-Galactosyloxy)-L-lysine-procollagen; (2R,5S)-2,5-Diaminohexanoate; L-3-Aminobutyryl-CoA; Protein N6-methyl-L-lysine; Protein N6,N6-dimethyl-L-lysine; Protein N6,N6,N6-trimethyl-L-lysine; 6-Acetamido-2-oxohexanoate; 2-Amino-5-oxohexanoate; [Dihydrolipoyllysine-residue succinyltransferase] S-glutaryldihydrolipoyllysine; 5-Aminopentanal; Enzyme N6-(lipoyl)lysine; Enzyme N6-(dihydrolipoyl)lysine; L-Hydroxylysine; 4-Carboxy-1-hydroxybutyryl-ThPP

This pathway is Lysine degradation - Elizabethkingia sp. M8.
KEGG pathway eliz00310
Class: Metabolism > Amino acid metabolism

Related pathways:
* Citrate cycle (TCA cycle); Lysine biosynthesis; Biotin metabolism
